# Cardiolipin Biosynthesis CL(i-16:0/i-16:0/i-21:0/i-21:0) (PW467883)

Organism: Homo sapiens
Category: Metabolic

## Summary
Cardiolipin (CL) is an important component of the inner mitochondrial membrane where it constitutes about 20% of the total lipid composition. It is essential for the optimal function of numerous enzymes that are involved in mitochondrial energy metabolism (Wikipedia). Cardiolipin biosynthesis occurs mainly in the mitochondria, but there also exists an alternative synthesis route for CDP-diacylglycerol that takes place in the endoplasmic reticulum. This second route may supplement this pathway. All membrane-localized enzymes are coloured dark green in the image. First, dihydroxyacetone phosphate (or glycerone phosphate) from glycolysis is used by the cytosolic enzyme glycerol-3-phosphate dehydrogenase [NAD(+)] to synthesize sn-glycerol 3-phosphate. Second, the mitochondrial outer membrane enzyme glycerol-3-phosphate acyltransferase esterifies an acyl-group to the sn-1 position of sn-glycerol 3-phosphate to form 1-acyl-sn-glycerol 3-phosphate (lysophosphatidic acid or LPA). Third, the enzyme 1-acyl-sn-glycerol-3-phosphate acyltransferase converts LPA into phosphatidic acid (PA or 1,2-diacyl-sn-glycerol 3-phosphate) by esterifying an acyl-group to the sn-2 position of the glycerol backbone. PA is then transferred to the inner mitochondrial membrane to continue cardiolipin synthesis. Fourth, magnesium-dependent phosphatidate cytidylyltransferase catalyzes the conversion of PA into CDP-diacylglycerol. Fifth, CDP-diacylglycerol--glycerol-3-phosphate 3-phosphatidyltransferase synthesizes phosphatidylglycerophosphate (PGP). Sixth, phosphatidylglycerophosphatase and protein-tyrosine phosphatase dephosphorylates PGP to form phosphatidylglycerol (PG). Last, cardiolipin synthase catalyzes the synthesis of cardiolipin by transferring a phosphatidyl group from a second CDP-diacylglycerol to PG. It requires a divalent metal cation cofactor.

## Proteins
Glycerol-3-phosphate dehydrogenase [NAD(+)], cytoplasmic (GPD1, P21695); 1-Acyl-sn-glycerol-3-phosphate acyltransferase epsilon (AGPAT5, Q9NUQ2); Phosphatidate cytidylyltransferase 2 (CDS2, O95674); CDP-diacylglycerol--glycerol-3-phosphate 3-phosphatidyltransferase, mitochondrial (PGS1, Q32NB8); Phosphatidylglycerophosphatase and protein-tyrosine phosphatase 1 (PTPMT1, Q8WUK0); Cardiolipin synthase (CRLS1, Q9UJA2); Glycerol-3-phosphate acyltransferase

## Genes in the diagram
GPAM

## Metabolites
CDP-DG(i-16:0/i-16:0); CDP-DG(i-21:0/i-21:0); Coenzyme A; Cytidine monophosphate; Cytidine triphosphate; Dihydroxyacetone phosphate; Glycerol 3-phosphate; Hydrogen Ion; Isohexadecanoyl-CoA; NAD; NADH; PG(16:0/16:0); Phosphate; Pyrophosphate; Water

## Reactions among these elements
1. Dihydroxyacetone phosphate + NADH => Glycerol 3-phosphate + NAD; catalysed by Glycerol-3-phosphate dehydrogenase [NAD(+)], cytoplasmic (GPD1)

## References
PMID 16678169, PMID 21173190, PMID 22409430, PMID 16460752